Psimiae_withATPM (gestrellaa/p_simiae_modeling): Fatty Acid Degradation
Organism: an organism or community that the file does not name
12 reactions and 28 genes.
The model file names no subsystems; reactions are grouped by the subsystem or pathway that their identifiers have in BiGG, VMH, KEGG or MetaCyc, so a group may be only a fragment of its pathway.

1. Acetyl-CoA:acetyl-CoA C-acetyltransferase (rxn00178_c0), EC 2.3.1.9
   2 Acetyl-CoA => CoA + Acetoacetyl-CoA  (cytosol)
   Genes: psimiae_utrecht_RASTtk.CDS.2757 or (psimiae_utrecht_RASTtk.CDS.1509 and psimiae_utrecht_RASTtk.CDS.3016 and psimiae_utrecht_RASTtk.CDS.631 and psimiae_utrecht_RASTtk.CDS.4208 and psimiae_utrecht_RASTtk.CDS.3809) or (psimiae_utrecht_RASTtk.CDS.4208 and psimiae_utrecht_RASTtk.CDS.3809 and psimiae_utrecht_RASTtk.CDS.2084)

2. (S)-3-Hydroxybutanoyl-CoA:NAD+ oxidoreductase (rxn01451_c0), EC 1.1.1.211, 1.1.1.35
   NAD + (S)-3-Hydroxybutyryl-CoA <=> NADH + H+ + Acetoacetyl-CoA  (cytosol)
   Genes: (psimiae_utrecht_RASTtk.CDS.4207 and psimiae_utrecht_RASTtk.CDS.1508) or (psimiae_utrecht_RASTtk.CDS.4488 and psimiae_utrecht_RASTtk.CDS.4207 and psimiae_utrecht_RASTtk.CDS.2269 and psimiae_utrecht_RASTtk.CDS.1508)

3. (S)-3-Hydroxybutanoyl-CoA hydro-lyase (rxn02167_c0), EC 4.2.1.-, 4.2.1.17, 4.2.1.55
   (S)-3-Hydroxybutyryl-CoA => H2O + Crotonyl-CoA  (cytosol)
   Genes: (psimiae_utrecht_RASTtk.CDS.4488 and psimiae_utrecht_RASTtk.CDS.4207 and psimiae_utrecht_RASTtk.CDS.2269 and psimiae_utrecht_RASTtk.CDS.1508) or psimiae_utrecht_RASTtk.CDS.2755

4. Butanoyl-CoA:oxygen 2-oxidoreductase (rxn00872_c0), EC 1.3.99.-, 1.3.8.1, 1.3.3.6, 1.3.99.2, 1.3.99.3
   Crotonyl-CoA + FADH2 => FAD + H+ + Butyryl-CoA  (cytosol)
   Genes: psimiae_utrecht_RASTtk.CDS.5150 or psimiae_utrecht_RASTtk.CDS.2756 or (psimiae_utrecht_RASTtk.CDS.3344 and psimiae_utrecht_RASTtk.CDS.4124 and psimiae_utrecht_RASTtk.CDS.215 and psimiae_utrecht_RASTtk.CDS.3379 and psimiae_utrecht_RASTtk.CDS.3190 and psimiae_utrecht_RASTtk.CDS.3019 and psimiae_utrecht_RASTtk.CDS.216 and psimiae_utrecht_RASTtk.CDS.4872 and psimiae_utrecht_RASTtk.CDS.820 and psimiae_utrecht_RASTtk.CDS.3751 and psimiae_utrecht_RASTtk.CDS.2509 and psimiae_utrecht_RASTtk.CDS.1880 and psimiae_utrecht_RASTtk.CDS.1829)

5. Octanoyl-CoA:oxygen 2-oxidoreductase (rxn02679_c0), EC 1.3.3.6, 1.3.99.3, 1.3.99.13, 1.3.99.-
   FAD + H+ + Octanoyl-CoA <=> FADH2 + (2E)-Octenoyl-CoA  (cytosol)
   Genes: psimiae_utrecht_RASTtk.CDS.2756 or (psimiae_utrecht_RASTtk.CDS.3344 and psimiae_utrecht_RASTtk.CDS.4124 and psimiae_utrecht_RASTtk.CDS.215 and psimiae_utrecht_RASTtk.CDS.3379 and psimiae_utrecht_RASTtk.CDS.3190 and psimiae_utrecht_RASTtk.CDS.3019 and psimiae_utrecht_RASTtk.CDS.216 and psimiae_utrecht_RASTtk.CDS.4872 and psimiae_utrecht_RASTtk.CDS.3751 and psimiae_utrecht_RASTtk.CDS.1829 and psimiae_utrecht_RASTtk.CDS.2509 and psimiae_utrecht_RASTtk.CDS.820 and psimiae_utrecht_RASTtk.CDS.1880)

6. Lauroyl-CoA:(acceptor) 2,3-oxidoreductase (rxn02720_c0), EC 1.3.3.6, 1.3.99.3, 1.3.99.13, 1.3.99.-
   FAD + H+ + Lauroyl-CoA <=> FADH2 + (2E)-Dodecenoyl-CoA  (cytosol)
   Genes: psimiae_utrecht_RASTtk.CDS.2756 or (psimiae_utrecht_RASTtk.CDS.3344 and psimiae_utrecht_RASTtk.CDS.4124 and psimiae_utrecht_RASTtk.CDS.215 and psimiae_utrecht_RASTtk.CDS.3379 and psimiae_utrecht_RASTtk.CDS.3190 and psimiae_utrecht_RASTtk.CDS.3019 and psimiae_utrecht_RASTtk.CDS.216 and psimiae_utrecht_RASTtk.CDS.4872 and psimiae_utrecht_RASTtk.CDS.820 and psimiae_utrecht_RASTtk.CDS.1829 and psimiae_utrecht_RASTtk.CDS.2509 and psimiae_utrecht_RASTtk.CDS.1880 and psimiae_utrecht_RASTtk.CDS.3751)

7. Decanoyl-CoA:(acceptor) 2,3-oxidoreductase (rxn03253_c0), EC 1.3.3.6, 1.3.99.3, 1.3.99.13, 1.3.99.-
   FAD + H+ + Decanoyl-CoA <=> FADH2 + (2E)-Decenoyl-CoA  (cytosol)
   Genes: psimiae_utrecht_RASTtk.CDS.2756 or (psimiae_utrecht_RASTtk.CDS.3344 and psimiae_utrecht_RASTtk.CDS.4124 and psimiae_utrecht_RASTtk.CDS.215 and psimiae_utrecht_RASTtk.CDS.3379 and psimiae_utrecht_RASTtk.CDS.3190 and psimiae_utrecht_RASTtk.CDS.3019 and psimiae_utrecht_RASTtk.CDS.216 and psimiae_utrecht_RASTtk.CDS.4872 and psimiae_utrecht_RASTtk.CDS.3751 and psimiae_utrecht_RASTtk.CDS.1829 and psimiae_utrecht_RASTtk.CDS.2509 and psimiae_utrecht_RASTtk.CDS.1880 and psimiae_utrecht_RASTtk.CDS.820)

8. Glutaryl-CoA:(acceptor) 2,3-oxidoreductase (decarboxylating) (rxn01802_c0), EC 1.3.99.7
   FAD + H+ + Glutaryl-CoA => CO2 + Crotonyl-CoA + FADH2  (cytosol)
   Genes: psimiae_utrecht_RASTtk.CDS.117 or (psimiae_utrecht_RASTtk.CDS.3344 and psimiae_utrecht_RASTtk.CDS.4124 and psimiae_utrecht_RASTtk.CDS.215 and psimiae_utrecht_RASTtk.CDS.3379 and psimiae_utrecht_RASTtk.CDS.3190 and psimiae_utrecht_RASTtk.CDS.3019 and psimiae_utrecht_RASTtk.CDS.216 and psimiae_utrecht_RASTtk.CDS.4872 and psimiae_utrecht_RASTtk.CDS.3751 and psimiae_utrecht_RASTtk.CDS.1829 and psimiae_utrecht_RASTtk.CDS.2509 and psimiae_utrecht_RASTtk.CDS.820 and psimiae_utrecht_RASTtk.CDS.1880)

9. Tetradecanoyl-CoA:(acceptor) 2,3-oxidoreductase (rxn02803_c0), EC 1.3.3.6, 1.3.99.3, 1.3.99.13, 1.3.99.-
   FAD + H+ + Myristoyl-CoA <=> FADH2 + (2E)-Tetradecenoyl-CoA  (cytosol)
   Genes: psimiae_utrecht_RASTtk.CDS.3344 and psimiae_utrecht_RASTtk.CDS.4124 and psimiae_utrecht_RASTtk.CDS.215 and psimiae_utrecht_RASTtk.CDS.3379 and psimiae_utrecht_RASTtk.CDS.3190 and psimiae_utrecht_RASTtk.CDS.3019 and psimiae_utrecht_RASTtk.CDS.216 and psimiae_utrecht_RASTtk.CDS.4872 and psimiae_utrecht_RASTtk.CDS.3751 and psimiae_utrecht_RASTtk.CDS.1829 and psimiae_utrecht_RASTtk.CDS.2509 and psimiae_utrecht_RASTtk.CDS.820 and psimiae_utrecht_RASTtk.CDS.1880

10. (S)-3-Hydroxybutanoyl-CoA 3-epimerase (rxn02345_c0), EC 5.1.2.3
   (S)-3-Hydroxybutyryl-CoA <=> (R)-3-Hydroxybutanoyl-CoA  (cytosol)
   Genes: psimiae_utrecht_RASTtk.CDS.4207 and psimiae_utrecht_RASTtk.CDS.1508

11. Palmitoyl-CoA:oxygen 2-oxidoreductase (rxn00946_c0), EC 1.3.99.-, 1.3.3.6, 1.3.99.13, 1.3.8.9, 1.3.99.3
   FAD + H+ + Palmitoyl-CoA <=> FADH2 + (2E)-Hexadecenoyl-CoA  (cytosol)
   Genes: psimiae_utrecht_RASTtk.CDS.2756 or (psimiae_utrecht_RASTtk.CDS.3344 and psimiae_utrecht_RASTtk.CDS.4124 and psimiae_utrecht_RASTtk.CDS.215 and psimiae_utrecht_RASTtk.CDS.3379 and psimiae_utrecht_RASTtk.CDS.3190 and psimiae_utrecht_RASTtk.CDS.3019 and psimiae_utrecht_RASTtk.CDS.216 and psimiae_utrecht_RASTtk.CDS.4872 and psimiae_utrecht_RASTtk.CDS.820 and psimiae_utrecht_RASTtk.CDS.1829 and psimiae_utrecht_RASTtk.CDS.2509 and psimiae_utrecht_RASTtk.CDS.1880 and psimiae_utrecht_RASTtk.CDS.3751)

12. Hexanoyl-CoA:(acceptor) 2,3-oxidoreductase (rxn03251_c0), EC 1.3.99.-, 1.3.8.1, 1.3.3.6, 1.3.99.13, 1.3.99.3
   FAD + H+ + Hexanoyl-CoA <=> FADH2 + (2E)-Hexenoyl-CoA  (cytosol)
   Genes: psimiae_utrecht_RASTtk.CDS.5150 or psimiae_utrecht_RASTtk.CDS.2756 or (psimiae_utrecht_RASTtk.CDS.3344 and psimiae_utrecht_RASTtk.CDS.4124 and psimiae_utrecht_RASTtk.CDS.215 and psimiae_utrecht_RASTtk.CDS.3379 and psimiae_utrecht_RASTtk.CDS.3190 and psimiae_utrecht_RASTtk.CDS.3019 and psimiae_utrecht_RASTtk.CDS.216 and psimiae_utrecht_RASTtk.CDS.4872 and psimiae_utrecht_RASTtk.CDS.820 and psimiae_utrecht_RASTtk.CDS.3751 and psimiae_utrecht_RASTtk.CDS.2509 and psimiae_utrecht_RASTtk.CDS.1880 and psimiae_utrecht_RASTtk.CDS.1829)

Genes: psimiae_utrecht_RASTtk.CDS.2757, psimiae_utrecht_RASTtk.CDS.1509, psimiae_utrecht_RASTtk.CDS.3016, psimiae_utrecht_RASTtk.CDS.631, psimiae_utrecht_RASTtk.CDS.4208, psimiae_utrecht_RASTtk.CDS.3809, psimiae_utrecht_RASTtk.CDS.2084, psimiae_utrecht_RASTtk.CDS.4488, psimiae_utrecht_RASTtk.CDS.4207, psimiae_utrecht_RASTtk.CDS.2269, psimiae_utrecht_RASTtk.CDS.1508, psimiae_utrecht_RASTtk.CDS.2755, psimiae_utrecht_RASTtk.CDS.2756, psimiae_utrecht_RASTtk.CDS.3344, psimiae_utrecht_RASTtk.CDS.4124, psimiae_utrecht_RASTtk.CDS.215, psimiae_utrecht_RASTtk.CDS.3379, psimiae_utrecht_RASTtk.CDS.3190, psimiae_utrecht_RASTtk.CDS.3019, psimiae_utrecht_RASTtk.CDS.216, psimiae_utrecht_RASTtk.CDS.4872, psimiae_utrecht_RASTtk.CDS.3751, psimiae_utrecht_RASTtk.CDS.1829, psimiae_utrecht_RASTtk.CDS.2509, psimiae_utrecht_RASTtk.CDS.820, psimiae_utrecht_RASTtk.CDS.1880, psimiae_utrecht_RASTtk.CDS.117, psimiae_utrecht_RASTtk.CDS.5150